Model Exported from COBRA Toolbox (hongzhonglu/yeast_GEM_multi_omics_analysis): Pentose and glucuronate interconversions
Organism: Saccharomyces cerevisiae S288C
6 reactions and 2 genes.

1. arabinose reductase (r_0205)
   H+ + L-arabinose + NADPH => L-arabinitol + NADP(+)  (cytoplasm)
   Genes: GRE3

2. L-arabinitol:NAD+ 4-oxidoreductase (L-xylulose-forming) (r_4489)
   L-arabinitol + NAD => H+ + NADH + L-xylulose  (cytoplasm)

3. Xylitol:NADP+ 4-oxidoreductase (L-xylulose-forming) (r_4490)
   H+ + NADPH + L-xylulose <=> NADP(+) + xylitol  (cytoplasm)

4. endopolygalacturonase (r_0365)
   H2O + pectin => D-galacturonate  (cytoplasm)
   Genes: PGU1

5. xylose reductase (r_1093)
   D-xylose + H+ + NADPH => NADP(+) + xylitol  (cytoplasm)
   Genes: GRE3

6. D-arabinitol:NAT 4-oxidoreductase (r_4492)
   NAD + D-arabinitol => D-xylulose + H+ + NADH  (cytoplasm)